AGORA2 Salmonella enterica subsp enterica serovar Enteritidis str LA5: Histidine metabolism
Organism: Salmonella enterica subsp enterica serovar Enteritidis str LA5
19 reactions and 28 genes.

1. ATP phosphoribosyltransferase, EC 2.4.2.17
   ATP + 5-Phospho-alpha-D-ribose 1-diphosphate → Diphosphate + 1-(5-Phosphoribosyl)-ATP  (cytosol)
   Genes: 1147754.3.1662_1.peg

2. phosphoribosyl-ATP pyrophosphatase, EC 3.6.1.31
   Water + 1-(5-Phosphoribosyl)-ATP → proton + Diphosphate + 1-(5-Phosphoribosyl)-AMP  (cytosol)
   Genes: 1147754.3.1655_5_4.peg

3. phosphoribosyl-AMP cyclohydrolase, EC 3.5.4.19
   Water + 1-(5-Phosphoribosyl)-AMP → 1-(5-Phosphoribosyl)-5-[(5-phosphoribosylamino)methylideneamino]imidazole-4-carboxamide  (cytosol)
   Genes: 1147754.3.1655_5_4.peg

4. 1-(5-phosphoribosyl)-5-[(5-phosphoribosylamino)methylideneamino)imidazole-4-carboxamide isomerase, EC 5.3.1.16
   1-(5-Phosphoribosyl)-5-[(5-phosphoribosylamino)methylideneamino]imidazole-4-carboxamide ⇌ 5-[(5-phospho-1-deoxyribulos-1-ylamino)methylideneamino]-1-(5-phosphoribosyl)imidazole-4-carboxamide  (cytosol)
   Genes: 1147754.3.1657_6.peg

5. Imidazole-glycerol-3-phosphate synthase, EC 2.4.2.-
   L-glutamine + 5-[(5-phospho-1-deoxyribulos-1-ylamino)methylideneamino]-1-(5-phosphoribosyl)imidazole-4-carboxamide → 5-Amino-1-(5-Phospho-D-ribosyl)imidazole-4-carboxamide + D-erythro-1-(Imidazol-4-yl)glycerol 3-phosphate + L-glutamate + proton  (cytosol)
   Genes: 1147754.3.1658_7.peg

6. imidazoleglycerol-phosphate dehydratase, EC 4.2.1.19
   D-erythro-1-(Imidazol-4-yl)glycerol 3-phosphate → Water + 3-(Imidazol-4-yl)-2-oxopropyl phosphate  (cytosol)
   Genes: 1147754.3.1659_11_8.peg

7. Histidinol-phosphate aminotransferase (EC 2.6.1.9)
   2-Oxoglutarate + L-Histidinol phosphate ⇌ L-glutamate + 3-(Imidazol-4-yl)-2-oxopropyl phosphate  (cytosol)
   Genes: 1147754.3.1660_9.peg

8. histidinol-phosphatase, EC 3.1.3.15
   Water + L-Histidinol phosphate → L-Histidinol + hydrogenphosphate  (cytosol)
   Genes: 1147754.3.1659_11_8.peg

9. histidinol dehydrogenase, EC 1.1.1.23
   Water + L-Histidinol + 2 Nicotinamide adenine dinucleotide → 3 proton + L-histidine + 2 Nicotinamide adenine dinucleotide - reduced  (cytosol)
   Genes: 1147754.3.1661_15.peg

10. Histidase, EC 4.3.1.3
   L-histidine → Ammonium + Urocanate  (cytosol)
   Genes: SELA5_RS10415 or WP_001095241.1

11. Urocanase, EC 4.2.1.49
   Water + Urocanate → 4-Imidazolone-5-propanoate  (cytosol)
   Genes: WP_001115195.1 or SELA5_RS10420

12. Imidazolonepropionase, EC 3.5.2.7
   4-Imidazolone-5-propanoate + Water → N-Formimidoyl-L-glutamate + proton  (cytosol)
   Genes: WP_001249485.1 or SELA5_RS10435

13. formimidoylglutamase, EC 3.5.3.8
   N-Formimidoyl-L-glutamate + Water + proton → Formamide + L-glutamate  (cytosol)
   Genes: SELA5_RS10430 or SELA5_RS10530

14. Histidine Decarboxylase, EC 4.1.1.22, 4.1.1.28
   proton + L-histidine → Carbon dioxide + Histamine  (cytosol)
   Genes: SELA5_RS11840 or WP_001005548.1

15. L-histidinol:NAD+ oxidoreductase
   L-Histidinol + Nicotinamide adenine dinucleotide ⇌ proton + L-Histidinal + Nicotinamide adenine dinucleotide - reduced  (cytosol)
   Genes: (WP_000009620.1 or SELA5_RS08305) or (SELA5_RS08305 or WP_000009620.1)

16. L-histidinal:NAD+ oxidoreductase
   Water + L-Histidinal + Nicotinamide adenine dinucleotide → 2 proton + L-histidine + Nicotinamide adenine dinucleotide - reduced  (cytosol)
   Genes: (SELA5_RS08305 or WP_000009620.1) or (WP_000009620.1 or SELA5_RS08305)

17. Imidazole Acetaldeyde Dehydrogenase, EC 1.2.1.3
   Water + imidazole-4-acetaldehyde + Nicotinamide adenine dinucleotide → 2 proton + imidazol-4-ylacetate + Nicotinamide adenine dinucleotide - reduced  (cytosol)
   Genes: WP_000183988.1 or WP_001286397.1 or SELA5_RS14050 or WP_000153505.1 or WP_001097684.1

18. iad[c] amidohydrolase, EC 3.5.1.4
   Water + Indole-3-acetamide → indole-3-acetate + Ammonium  (cytosol)
   Genes: SELA5_RS18470 or SELA5_RS09585

19. N-Formyl-L-aspartate amidohydrolase
   Water + N-Formyl-L-aspartate ⇌ L-aspartate + Formate  (cytosol)
   Genes: WP_000106464.1 or SELA5_RS03290